Transport, Inner Membrane in an organism or community that the file does not name
Subsystem of M_xanthus_model_V5_4 (BondonMickael/M_xanthus-E_coli-Predation), a genome-scale metabolic model of an organism or community that the file does not name. It holds 28 reactions and 31 genes.
The model file names no subsystems; reactions are grouped by the subsystem or pathway that their identifiers have in BiGG, VMH, KEGG or MetaCyc, so a group may be only a fragment of its pathway.

- ATP [cytosol] + H2O [cytosol] + Ornithine [extracellular space] -> ADP [cytosol] + H+ [cytosol] + Ornithine [cytosol] + Phosphate [cytosol]. ornithine transport via ABC system [c] (EC 3.6.3.21), encoded by MXAN_5502. Rhea 29884; MetaNetX MNXR102222.
- 4-Hydroxybenzoate [extracellular space] + H+ [extracellular space] <-> 4-Hydroxybenzoate [cytosol] + H+ [cytosol]. 4-Hydroxybenzoate transport via proton symport, encoded by MXAN_5760. MetaNetX MNXR105109.
- GLUM [extracellular space] + Phosphoenolpyruvate [cytosol] -> D-Glucosamine phosphate [cytosol] + Pyruvate [cytosol]. D-glucosamine transport via PEP:Pyr PTS, encoded by MXAN_6530. MetaNetX MNXR100034. Closed in the default model.
- Maltose [extracellular space] + Phosphoenolpyruvate [cytosol] <-> maltose-6-phosphate [cytosol] + Pyruvate [cytosol]. maltose transport via PEP:Pyr PTS, encoded by MXAN_6530. MetaNetX MNXR101363.
- Ursin [extracellular space] + Phosphoenolpyruvate [cytosol] <-> Arbutin-6P [cytosol] + Pyruvate [cytosol]. arbutin transport via PEP:Pyr PTS, encoded by MXAN_6530. MetaNetX MNXR95932.
- ATP [cytosol] + H2O [cytosol] + L-Leucine [extracellular space] -> ADP [cytosol] + H+ [cytosol] + L-Leucine [cytosol] + Phosphate [cytosol]. nonpolar-amino-acid-transporting ATPase [c] (EC 3.6.3.22), encoded by MXAN_6661 and MXAN_1151 and MXAN_1706 and MXAN_1262 and MXAN_6664 and MXAN_1763 and MXAN_6245 and MXAN_6662 and MXAN_6663 and MXAN_5999 and MXAN_6665. MetaNetX MNXR101054.
- ATP [cytosol] + Cys-Gly [extracellular space] + H2O [cytosol] -> ADP [cytosol] + Cys-Gly [cytosol] + H+ [cytosol] + Phosphate [cytosol]. oligopeptide-transporting ATPase [c] (EC 3.6.3.23), encoded by MXAN_6456. MetaNetX MNXR96656. Closed in the default model.
- ATP [cytosol] + H2O [cytosol] + L-Methionine [extracellular space] -> ADP [cytosol] + H+ [cytosol] + L-Methionine [cytosol] + Phosphate [cytosol]. nonpolar-amino-acid-transporting ATPase [c] (EC 3.6.3.22), encoded by MXAN_0968 and MXAN_0966 and MXAN_0967 and MXAN_3911. MetaNetX MNXR101489.
- Dulcose [extracellular space] + Phosphoenolpyruvate [cytosol] -> Galactitol 1-phosphate [cytosol] + Pyruvate [cytosol]. Galactitol transport via PEP:Pyr PTS, encoded by MXAN_6530. MetaNetX MNXR100018.
- ATP [cytosol] + H2O [cytosol] + L-Lysine [extracellular space] -> ADP [cytosol] + H+ [cytosol] + L-Lysine [cytosol] + Phosphate [cytosol]. ATP phosphohydrolase (polar-amino-acid-importing) [c] (EC 3.6.3.21), encoded by MXAN_5502. Rhea 29888; MetaNetX MNXR101265.
- ATP [cytosol] + H2O [cytosol] + Amylotriose [extracellular space] -> ADP [cytosol] + H+ [cytosol] + Amylotriose [cytosol] + Phosphate [cytosol]. ATP phosphohydrolase (disaccharide-importing) [c] (EC 3.6.3.18), encoded by MXAN_5377 and MXAN_7225. MetaNetX MNXR138570, MNXR142139.
- D-Mannose [extracellular space] + Phosphoenolpyruvate [cytosol] -> D-mannose-6-phosphate [cytosol] + Pyruvate [cytosol]. D-mannose transport via PEP:Pyr PTS, encoded by MXAN_6534 and MXAN_6530 and MXAN_6533 and MXAN_6532 and MXAN_6535. MetaNetX MNXR138580.
- Acetoacetate [extracellular space] + H+ [extracellular space] -> Acetoacetate [cytosol] + H+ [cytosol]. acetoacetate transport via proton symport, encoded by MXAN_0704. MetaNetX MNXR95207. Closed in the default model.
- Butyrate [extracellular space] + H+ [extracellular space] -> Butyrate [cytosol] + H+ [cytosol]. Butyrate transport via proton symport, reversible [c], encoded by MXAN_0704. MetaNetX MNXR134978. Closed in the default model.
- D-Glucose [extracellular space] + Phosphoenolpyruvate [cytosol] -> D-glucose-6-phosphate [cytosol] + Pyruvate [cytosol]. D-glucose transport via PEP:Pyr PTS [c], encoded by MXAN_6530 and MXAN_6531 and MXAN_1066. MetaNetX MNXR100237.
- Phosphoenolpyruvate [cytosol] + TRHL [extracellular space] -> Pyruvate [cytosol] + Trehalose 6-phosphate [cytosol]. trehalose transport via PEP:Pyr PTS, encoded by MXAN_6530. MetaNetX MNXR104931.
- ATP [cytosol] + H2O [cytosol] + L-Valine [extracellular space] -> ADP [cytosol] + H+ [cytosol] + Phosphate [cytosol] + L-Valine [cytosol]. nonpolar-amino-acid-transporting ATPase [c] (EC 3.6.3.22), encoded by MXAN_6661 and MXAN_1151 and MXAN_1706 and MXAN_1262 and MXAN_6664 and MXAN_1763 and MXAN_6245 and MXAN_6662 and MXAN_6663 and MXAN_5999. MetaNetX MNXR105187.
- Calomide [extracellular space] + ATP [cytosol] + H2O [cytosol] -> Calomide [cytosol] + ADP [cytosol] + H+ [cytosol] + Phosphate [cytosol]. Adenosylcobalamin transport via ABC system (periplasm) (EC 3.6.3.33), encoded by MXAN_6576 and MXAN_6575. MetaNetX MNXR138018.
- Ala-Ala [extracellular space] + ATP [cytosol] + H2O [cytosol] -> ADP [cytosol] + Ala-Ala [cytosol] + H+ [cytosol] + Phosphate [cytosol]. D-alanyl-D-alanine (DalaDala) transport via ABC system (periplasm) (EC 3.6.3.23), encoded by MXAN_6456. MetaNetX MNXR95677.
- ATP [cytosol] + Cbl [extracellular space] + H2O [cytosol] -> ADP [cytosol] + Cbl [cytosol] + H+ [cytosol] + Phosphate [cytosol]. Cob(1)alamin transport via ABC system (periplasm) (EC 3.6.3.33), encoded by MXAN_6576 and MXAN_6575. MetaNetX MNXR96471, MNXR135737.
- ATP [cytosol] + H2O [cytosol] + Maltohexaose [extracellular space] -> ADP [cytosol] + H+ [cytosol] + Maltohexaose [cytosol] + Phosphate [cytosol]. maltohexaose transport via ABC system (periplasm), encoded by MXAN_5377 and MXAN_7225. MetaNetX MNXR138566.
- H+ [extracellular space] + L-Threonine [cytosol] -> H+ [cytosol] + L-Threonine [extracellular space]. L-threonine efflux transport via proton antiport (periplasm), encoded by MXAN_0155. MetaNetX MNXR104851.
- H+ [extracellular space] + L-Homoserine [cytosol] -> H+ [cytosol] + L-Homoserine [extracellular space]. L-homoserineserine efflux via proton symport, encoded by MXAN_0155. Rhea 35028; MetaNetX MNXR100676.
- H+ [extracellular space] + Pyruvate [extracellular space] -> H+ [cytosol] + Pyruvate [cytosol]. pyruvate reversible transport via proton symport [c], no gene assigned. MetaNetX MNXR103385. Closed in the default model.
- Formate [extracellular space] + H+ [extracellular space] <-> Formate [cytosol] + H+ [cytosol]. formate transport in via proton symport, no gene assigned. MetaNetX MNXR99621.
- CO2 [extracellular space] <-> CO2 [cytosol]. CO2 transporter via diffusion [c], no gene assigned. MetaNetX MNXR96810.
- ATP [cytosol] + H2O [cytosol] + Spermidine [extracellular space] -> ADP [cytosol] + H+ [cytosol] + Phosphate [cytosol] + Spermidine [cytosol]. spermidine transport via ABC system (EC 3.6.3.31), no gene assigned. MetaNetX MNXR104494.
- H+ [extracellular space] + Mn2+ [extracellular space] -> H+ [cytosol] + Mn2+ [cytosol]. manganese transport in via proton symport (EC 2.A.55.-.-), no gene assigned. MetaNetX MNXR101681.

Genes: MXAN_5502, MXAN_5760, MXAN_6530, MXAN_6661, MXAN_1151, MXAN_1706, MXAN_1262, MXAN_6664, MXAN_1763, MXAN_6245, MXAN_6662, MXAN_6663, MXAN_5999, MXAN_6665, MXAN_6456, MXAN_0968, MXAN_0966, MXAN_0967, MXAN_3911, MXAN_5377, MXAN_7225, MXAN_6534, MXAN_6533, MXAN_6532, MXAN_6535, MXAN_0704, MXAN_6531, MXAN_1066, MXAN_6576, MXAN_6575, MXAN_0155